One subsystem of Lactobacillus uvarum DSM 19971 (Tjmoutinho/Lactobacillus), a genome-scale metabolic model of Liquorilactobacillus uvarum DSM 19971: 7 reactions and 6 genes.
The model file names no subsystems; reactions are grouped by the subsystem or pathway that their identifiers have in BiGG, VMH, KEGG or MetaCyc, so a group may be only a fragment of its pathway.

1. UDP-N-acetylmuramoyl-L-alanyl-D-glutamate:L-lysine gamma-ligase (ADP-forming), EC 6.3.2.7
   ATP + L-Lysine + UDP-N-acetylmuramoyl-L-alanyl-D-glutamate ⇌ ADP + Phosphate + H+ + UDP-N-acetylmuramoyl-L-alanyl-D-glutamyl-L-lysine  (cytosol)
   Genes: 1423812_._3_._peg_._1447 or 1423812_._3_._peg_._1895

2. Undecaprenyl-diphosphate phosphohydrolase, EC 3.6.1.27
   H2O + Bactoprenyl diphosphate → Phosphate + 2 H+ + Undecaprenylphosphate  (cytosol)
   Genes: 1423812_._3_._peg_._2264

3. UDPMurAc(oyl-L-Ala-D-gamma-Glu-L-Lys-D-Ala-D-Ala):undecaprenyl-phosphate phospho-N-acetylmuramoyl-pentapeptide-transferase, EC 2.7.8.13
   Undecaprenylphosphate + UDPMurAc(oyl-L-Ala-D-gamma-Glu-L-Lys-D-Ala-D-Ala) ⇌ UMP + MurAc(oyl-L-Ala-D-gamma-Glu-L-Lys-D-Ala-D-Ala)-diphospho- undecaprenol  (cytosol)
   Genes: 1423812_._3_._peg_._1499

4. UDP-N-acetylmuramoyl-L-alanyl-gamma-D-glutamyl-meso-2,6-diaminopimeloyl-D-alanyl-D-alanine:undecaprenyl-phosphate phospho-N-acetylmuramoyl-pentapeptide-transferase, EC 2.7.8.13
   Undecaprenylphosphate + UDP-N-acetylmuramoyl-L-alanyl-D-glutamyl-6-carboxy-L-lysyl-D-alanyl- D-alanine ⇌ UMP + Undecaprenyl-diphospho-N-acetylmuramoyl-L-alanyl-D-glutamyl-meso-2-6-diaminopimeloyl-D-alanyl-D-alanine  (cytosol)
   Genes: 1423812_._3_._peg_._1499

5. UDP-N-acetyl-D-glucosamine:undecaprenyl-diphospho-N-acetylmuramoyl-L-alanyl-gamma-D-glutamyl-meso-2,6-diaminopimeloyl-D-alanyl-D-alanine 4-beta-N-acetylglucosaminlytransferase, EC 2.4.1.227
   UDP-N-acetylglucosamine + Undecaprenyl-diphospho-N-acetylmuramoyl-L-alanyl-D-glutamyl-meso-2-6-diaminopimeloyl-D-alanyl-D-alanine ⇌ UDP + Undecaprenyl-diphospho-N-acetylmuramoyl--N-acetylglucosamine-L-ala-D-glu-meso-2-6-diaminopimeloyl-D-ala-D-ala  (cytosol)
   Genes: 1423812_._3_._peg_._1501

6. UDP-N-acetyl-D-glucosamine:N-acetyl-alpha-D-muramyl(oyl-L-Ala-gamma-D-Glu-L-Lys-D-Ala-D-Ala)-diphosphoundecaprenol 4-beta-N-acetylglucosaminlytransferase, EC 2.4.1.227
   UDP-N-acetylglucosamine + MurAc(oyl-L-Ala-D-gamma-Glu-L-Lys-D-Ala-D-Ala)-diphospho- undecaprenol ⇌ UDP + Undecaprenyl-diphospho-N-acetylmuramoyl-(N-acetylglucosamine)-L-alanyl-gamma-D-glutamyl-L-lysyl-D-alanyl-D-alanine  (cytosol)
   Genes: 1423812_._3_._peg_._1501

7. Undecaprenyl-diphospho-N-acetylmuramoyl-(N-acetylglucosamine)-L-alanyl-gamma-D-glutamyl-L-lysyl-D-alanyl-D-alanine:ammonia ligase (ADP-forming), EC 6.3.5.-
   ATP + NH3 + Undecaprenyl-diphospho-N-acetylmuramoyl-(N-acetylglucosamine)-L-alanyl-gamma-D-glutamyl-L-lysyl-D-alanyl-D-alanine → ADP + Phosphate + H+ + Undecaprenyl-diphospho-N-acetylmuramoyl-(N-acetylglucosamine)-L-alanyl-D-isoglutaminyl-L-lysyl-D-alanyl-D-alanine  (cytosol)
   Genes: 1423812_._3_._peg_._1456

Subsystem: Peptidoglycan biosynthesis